Gut microbiome atlas model msp_1793: Aminoacyl-tRNA biosynthesis
Organism: Prevotella denticola (metagenomic species pangenome msp_1793)
18 reactions.
The model file names no subsystems; reactions are grouped by the subsystem or pathway that their identifiers have in BiGG, VMH, KEGG or MetaCyc, so a group may be only a fragment of its pathway.

1. L-Tyrosine:tRNA(Tyr) ligase (AMP-forming), EC 6.1.1.1
   ATP + H+ + L-Tyrosine + tRNA(Tyr) -> PPi + AMP + L-Tyrosyl-tRNA(Tyr)  (cytosol)

2. L-Alanine:tRNA(Ala) ligase (AMP-forming), EC 6.1.1.7
   ATP + L-Alanine + H+ + tRNA(Ala) -> PPi + AMP + L-Alanyl-tRNA  (cytosol)

3. L-Arginine:tRNA(Arg) ligase (AMP-forming), EC 6.1.1.19
   ATP + L-Arginine + H+ + tRNA(Arg) -> PPi + AMP + L-Arginyl-tRNA  (cytosol)

4. L-Asparagine:tRNA(Asn) ligase (AMP-forming), EC 6.1.1.22
   ATP + H+ + L-Asparagine + tRNA(Asn) -> PPi + AMP + Asn-tRNA(Asn)  (cytosol)

5. L-Cysteine:tRNA(Cys) ligase (AMP-forming), EC 6.1.1.16
   ATP + H+ + L-Cysteine + tRNA(Cys) -> PPi + AMP + L-Cysteinyl-tRNA(Cys)  (cytosol)

6. L-Glutamine:tRNA(Gln) ligase (AMP-forming), EC 6.1.1.18
   ATP + L-Glutamine + H+ + tRNA(Gln) -> PPi + AMP + Gln-tRNA(Gln)  (cytosol)

7. Glycine:tRNA(Gly) ligase (AMP-forming), EC 6.1.1.14
   ATP + Glycine + H+ + tRNA(Gly) -> PPi + AMP + Glycyl-tRNA(Gly)  (cytosol)

8. L-Histidine:tRNA(His) ligase (AMP-forming), EC 6.1.1.21
   ATP + H+ + L-Histidine + tRNA(His) -> PPi + AMP + L-Histidyl-tRNA(His)  (cytosol)

9. L-Isoleucine:tRNA(Ile) ligase (AMP-forming), EC 6.1.1.5
   ATP + H+ + L-Isoleucine + tRNA(Ile) -> PPi + AMP + L-Isoleucyl-tRNA(Ile)  (cytosol)

10. L-Leucine:tRNA(Leu) ligase (AMP-forming), EC 6.1.1.4
   ATP + H+ + L-Leucine + tRNA(Leu) -> PPi + AMP + L-Leucyl-tRNA  (cytosol)

11. L-Methionine:tRNAMet ligase (AMP-forming), EC 6.1.1.10
   ATP + L-Methionine + H+ + tRNA(Met) -> PPi + AMP + L-Methionyl-tRNA  (cytosol)

12. L-Phenylalanine:tRNA(Ala) ligase (AMP-forming), EC 6.1.1.20
   ATP + L-Phenylalanine + H+ + tRNA(Phe) -> PPi + AMP + L-Phenylalanyl-tRNA(Phe)  (cytosol)

13. L-Proline:tRNA(Pro) ligase (AMP-forming), EC 6.1.1.15
   ATP + H+ + L-Proline + tRNA(Pro) -> PPi + AMP + L-Prolyl-tRNA(Pro)  (cytosol)

14. L-Serine:tRNA(Ser) ligase (AMP-forming), EC 6.1.1.11
   ATP + L-Serine + tRNA(Ser) -> PPi + AMP + L-Seryl-tRNA(Ser)  (cytosol)

15. L-Threonine:tRNA(Thr) ligase (AMP-forming), EC 6.1.1.3
   ATP + L-Threonine + tRNA(Thr) -> PPi + AMP + L-Threonyl-tRNA(Thr)  (cytosol)

16. L-Tryptophan -tRNA(Trp) ligase (AMP-forming), EC 6.1.1.2
   ATP + L-Tryptophan + H+ + tRNA(Trp) -> PPi + AMP + L-Tryptophanyl-tRNA(Trp)  (cytosol)

17. L-Valine:tRNAVal ligase (AMP-forming), EC 6.1.1.9
   ATP + H+ + L-Valine + tRNA(Val) -> PPi + AMP + L-Valyl-tRNA(Val)  (cytosol)

18. L-Aspartate:tRNA(Asp) ligase (AMP-forming), EC 6.1.1.12, 6.1.1.23
   ATP + L-Aspartate + H+ + tRNA(Asp) -> PPi + AMP + L-Aspartyl-tRNA(Asp)  (cytosol)